Lactobacillus casei UW4 (Tjmoutinho/Lactobacillus): Chloroalkane and chloroalkene degradation
Organism: Lacticaseibacillus casei UW4
3 reactions and 3 genes.
The model file names no subsystems; reactions are grouped by the subsystem or pathway that their identifiers have in BiGG, VMH, KEGG or MetaCyc, so a group may be only a fragment of its pathway.

1. trans-3-Chloro-2-propene-1-ol:NAD+ oxidoreductase (rxn14054_c), EC 1.1.1.1
   NAD + trans-3-Chloro-2-propene-1-ol <-> NADH + H+ + 3-Chloroallyl aldehyde  (cytosol)
   Genes: 1051661_._4_._peg_._709 or 1051661_._4_._peg_._821

2. cis-3-Chloro-2-propene-1-ol:NAD+ oxidoreductase (rxn14089_c), EC 1.1.1.1
   NAD + cis-3-Chloro-2-propene-1-ol <-> NADH + H+ + cis-3-Chloroallyl aldehyde  (cytosol)
   Genes: 1051661_._4_._peg_._709 or 1051661_._4_._peg_._821

3. dichloromethane chloride-lyase (adding H2O; chloride-hydrolysing; formaldehyde-forming) (rxn00428_c), EC 4.5.1.3
   H2O + Dichloromethane <-> Formaldehyde + 2 H+ + 2 Cl-  (cytosol)
   Genes: 1051661_._4_._peg_._1363

Genes: 1051661_._4_._peg_._709, 1051661_._4_._peg_._821, 1051661_._4_._peg_._1363